# Cardiolipin Biosynthesis CL(22:5(7Z,10Z,13Z,16Z,19Z)/16:1(9Z)/18:4(6Z,9Z,12Z,15Z)/18:1(9Z)) (SMP0689946)

Organism: Rattus norvegicus
Category: Metabolite Pathway / Metabolic

## Description
Cardiolipin (CL) is an important component of the inner mitochondrial membrane where it constitutes about 20% of the total lipid composition. It is essential for the optimal function of numerous enzymes that are involved in mitochondrial energy metabolism (Wikipedia). Cardiolipin biosynthesis occurs mainly in the mitochondria, but there also exists an alternative synthesis route for CDP-diacylglycerol that takes place in the endoplasmic reticulum. This second route may supplement this pathway. All membrane-localized enzymes are coloured dark green in the image. First, dihydroxyacetone phosphate (or glycerone phosphate) from glycolysis is used by the cytosolic enzyme glycerol-3-phosphate dehydrogenase [NAD(+)] to synthesize sn-glycerol 3-phosphate. Second, the mitochondrial outer membrane enzyme glycerol-3-phosphate acyltransferase esterifies an acyl-group to the sn-1 position of sn-glycerol 3-phosphate to form 1-acyl-sn-glycerol 3-phosphate (lysophosphatidic acid or LPA). Third, the enzyme 1-acyl-sn-glycerol-3-phosphate acyltransferase converts LPA into phosphatidic acid (PA or 1,2-diacyl-sn-glycerol 3-phosphate) by esterifying an acyl-group to the sn-2 position of the glycerol backbone. PA is then transferred to the inner mitochondrial membrane to continue cardiolipin synthesis. Fourth, magnesium-dependent phosphatidate cytidylyltransferase catalyzes the conversion of PA into CDP-diacylglycerol. Fifth, CDP-diacylglycerol--glycerol-3-phosphate 3-phosphatidyltransferase synthesizes phosphatidylglycerophosphate (PGP). Sixth, phosphatidylglycerophosphatase and protein-tyrosine phosphatase dephosphorylates PGP to form phosphatidylglycerol (PG). Last, cardiolipin synthase catalyzes the synthesis of cardiolipin by transferring a phosphatidyl group from a second CDP-diacylglycerol to PG. It requires a divalent metal cation cofactor.

## References
PMID 15057822, PMID 22673903, PMID 15489334, PMID 15632090